Arginine and proline metabolism in Helicobacter pylori Aklavik86
Subsystem of Path2Models BMID000000142440, a genome-scale metabolic model of Helicobacter pylori Aklavik86. It holds 27 reactions and 15 genes.
The model assigns no subsystems; reactions are grouped by the KEGG pathway of their KEGG reaction, so a group may be only a fragment of its pathway. Arrows are two-way because the pipeline did not curate directions.

reaction | equation | compartment | EC | gene rule | PMID
MNXR32767_i: L-Glutamate:ammonia ligase (ADP-forming) | H(+) + L-glutamine zwitterion + ADP + phosphate <-> NH4(+) + ATP + L-glutamate | intracellular | 6.3.1.2 | HPAKL86_03885 | -
MNXR33333_i: L-Glutamate:NADP+ oxidoreductase (deaminating) | H2O + NADP(+) + L-glutamate <-> H(+) + NH4(+) + 2-oxoglutarate + NADPH | intracellular | 1.4.1.13, 1.4.1.2, 1.4.1.3, 1.4.1.4 | HPAKL86_05550 or HPAKL86_04320 | -
MNXR59766_i: L-erythro-4-hydroxyglutamate:2-oxoglutarate aminotransferase | 2-oxoglutarate + 4-hydroxy-L-glutamate(1-) <-> L-glutamate + D-4-hydroxy-2-oxoglutarate | intracellular | 2.6.1.1, 2.6.1.23 | HPAKL86_04320 | -
MNXR56317_i: D-4-Hydroxy-2-oxoglutarate glyoxylate-lyase | pyruvate + glyoxylate <-> D-4-hydroxy-2-oxoglutarate | intracellular | 4.1.1.3, 4.1.2.14, 4.1.3.16 | HPAKL86_05715 | -
MNXR59767_i: D-Aspartate:2-oxoglutarate aminotransferase | 4-hydroxy-L-glutamate(1-) + oxaloacetate <-> D-4-hydroxy-2-oxoglutarate + D-aspartate(1-) | intracellular | 2.6.1.21 | HPAKL86_04320 | -
MNXR32068_i: (S)-1-pyrroline-5-carboxylate:NAD+ oxidoreductase | 2 H2O + (S)-1-pyrroline-5-carboxylate + NAD(+) <-> H(+) + NADH(2-) + L-glutamate | intracellular | 1.5.1.-, 1.5.1.12 | HPAKL86_01435 | -
MNXR32829_i: (S)-1-pyrroline-5-carboxylate:NADP+ oxidoreductase | 2 H2O + (S)-1-pyrroline-5-carboxylate + NADP(+) <-> H(+) + NADPH + L-glutamate | intracellular | 1.5.1.12 | HPAKL86_01435 | -
MNXR32297_i: L-Glutamate 5-semialdehyde:NAD+ oxidoreductase | H2O + L-glutamic 5-semialdehyde zwitterion + NAD(+) <-> 2 H(+) + NADH(2-) + L-glutamate | intracellular | 1.5.1.12 | HPAKL86_01435 | -
MNXR32818_i: L-glutamate:NAD+ oxidoreductase (deaminating) | H2O + NAD(+) + L-glutamate <-> H(+) + NADH(2-) + NH4(+) + 2-oxoglutarate | intracellular | 1.4.1.2, 1.4.1.3, 1.4.1.4 | HPAKL86_05550 or HPAKL86_04320 | -
MNXR4062_i: L-Proline:NAD+ 5-oxidoreductase | H(+) + H(+) + NADH(2-) + (S)-1-pyrroline-5-carboxylate <-> L-proline + NAD(+) | intracellular | 1.5.1.2, 1.5.99.8 | HPAKL86_02310 or HPAKL86_01435 | -
MNXR3011_i: trans-4-Hydroxy-L-proline:NAD+ 5-oxidoreductase | H(+) + H(+) + NADH(2-) + 1-pyrroline-3-hydroxy-5-carboxylate <-> NAD(+) + trans-4-hydroxy-L-proline zwitterion | intracellular | 1.5.1.12, 1.5.1.2 | HPAKL86_02310 | -
MNXR3012_i: trans-4-Hydroxy-L-proline:NADP+ 5-oxidoreductase | H(+) + H(+) + NADPH + 1-pyrroline-3-hydroxy-5-carboxylate <-> NADP(+) + trans-4-hydroxy-L-proline zwitterion | intracellular | 1.5.1.12, 1.5.1.2 | HPAKL86_02310 | -
MNXR59472_i: trans-4-Hydroxy-L-proline:(acceptor) oxidoreductase | H(+) + FADH2 + 1-pyrroline-3-hydroxy-5-carboxylate <-> trans-4-hydroxy-L-proline zwitterion + FAD | intracellular | 1.5.-.-, 1.5.1.12, 1.5.99.8 | HPAKL86_02310 | -
MNXR55820_i: L-Proline:NADP+ 5-oxidoreductase | 2 H(+) + (S)-1-pyrroline-5-carboxylate + NADPH <-> L-proline + NADP(+) | intracellular | 1.5.1.2 | HPAKL86_02310 or HPAKL86_01435 | -
MNXR26535_i: L-1-Pyrroline-3-hydroxy-5-carboxylate:NADP+ oxidoreductase | 2 H2O + NADP(+) + 1-pyrroline-3-hydroxy-5-carboxylate <-> H(+) + 4-hydroxy-L-glutamate(1-) + NADPH | intracellular | 1.5.1.12 | HPAKL86_01435 | -
MNXR26532_i: L-1-Pyrroline-3-hydroxy-5-carboxylate:NAD+ oxidoreductase | 2 H2O + NAD(+) + 1-pyrroline-3-hydroxy-5-carboxylate <-> H(+) + NADH(2-) + 4-hydroxy-L-glutamate(1-) | intracellular | 1.5.1.-, 1.5.1.12 | HPAKL86_01435 | -
MNXR54919_i: L-erythro-4-Hydroxyglutamate:NAD+ oxidoreductase | H2O + L-4-hydroxyglutamate semialdehyde + NAD(+) <-> 2 H(+) + NADH(2-) + 4-hydroxy-L-glutamate(1-) | intracellular | 1.5.1.12, 1.5.99.8 | HPAKL86_01435 | -
MNXR56693_i: L-proline:(acceptor) oxidoreductase | H(+) + AH2 + (S)-1-pyrroline-5-carboxylate <-> L-proline + an oxidized electron acceptor | intracellular | 1.5.99.8 | HPAKL86_01435 or HPAKL86_02310 | -
MNXR5297_i: Urea amidohydrolase | 2 H(+) + urea + H2O <-> CO(2) + 2 NH4(+) | intracellular | 3.5.1.5 | HPAKL86_01540 or HPAKL86_01545 or HPAKL86_05680 or HPAKL86_05685 | -
MNXR778_i: L-arginine carboxy-lyase (agmatine-forming) | H(+) + L-argininium(1+) <-> CO(2) + agmatinium(2+) | intracellular | 4.1.1.19 | HPAKL86_05190 | -
MNXR6619_i: N-Carbamoylputrescine amidohydrolase | 2 H(+) + N-carbamoylputrescinium(1+) + H2O <-> putrescine + CO(2) + NH4(+) | intracellular | 3.5.1.53 | HPAKL86_05005 | -
MNXR61034_i: carboxyspermidine carboxy-lyase (spermidine-forming) | H(+) + carboxyspermidine <-> spermidine(3+) + CO(2) | intracellular | 4.1.1.-, 4.1.1.96 | HPAKL86_00810 | -
MNXR61035_i: carboxynorspermidine carboxy-lyase (norspermidine-forming) | H(+) + carboxynorspermidine <-> CO(2) + bis(3-azaniumylpropyl)azanium | intracellular | 4.1.1.-, 4.1.1.96 | HPAKL86_00810 | -
MNXR4892_i: S-adenosylmethioninamine:putrescine 3-aminopropyltransferase | H(+) + spermidine(3+) + 5'-S-methyl-5'-thioadenosine <-> putrescine + S-adenosylmethioninaminium | intracellular | 2.5.1.16 | HPAKL86_02885 | -
MNXR4895_i: S-adenosylmethioninamine:spermidine 3-aminopropyltransferase | H(+) + 5'-S-methyl-5'-thioadenosine + spermine(4+) <-> spermidine(3+) + S-adenosylmethioninaminium | intracellular | 2.5.1.16, 2.5.1.22 | HPAKL86_02885 | -
MNXR32746_i: L-Glutamine amidohydrolase | H2O + L-glutamine zwitterion <-> NH4(+) + L-glutamate | intracellular | 1.4.1.13, 1.4.7.1, 3.5.1.2, 3.5.1.38, 4.3.3.6, 6.3.5.4, 6.3.5.5 | HPAKL86_03885 | -
MNXR780_i: L-Arginine amidinohydrolase | H2O + L-argininium(1+) <-> L-ornithinium(1+) + urea | intracellular | 3.5.3.1 | HPAKL86_00430 | -